Purine metabolism in an organism or community that the file does not name
Subsystem of SRR9206196.asm1 (Gibbons-Lab/2021_microbiome_course_data), a genome-scale metabolic model of an organism or community that the file does not name. It holds 8 reactions and 5 genes.
The model file names no subsystems; reactions are grouped by the subsystem or pathway that their identifiers have in BiGG, VMH, KEGG or MetaCyc, so a group may be only a fragment of its pathway.

- DGDP + H+ + Phosphoenolpyruvate -> DGTP + Pyruvate in the cytosol. DGTP:pyruvate 2-O-phosphotransferase, cytosol (EC 2.7.1.40), encoded by k141_65_57. Rhea 30791, 30792; KEGG R01858; MetaNetX MNXR95613.
- Allantoin [extracellular space] + H+ [extracellular space] -> Allantoin [cytosol] + H+ [cytosol]. Allantoin transport in via proton symport, no gene assigned. MetaNetX MNXR95770.
- ADP + ATP + 4 H+ -> P1,P3-Bis(5-adenosyl) triphosphate + Diphosphate in the cytosol. AP3S, encoded by k141_271_398.
- H2O + P1,P3-Bis(5-adenosyl) triphosphate -> ADP + AMP + 5 H+ in the cytosol. TPHAP, no gene assigned.
- ATP + Deoxyguanosine -> ADP + DGMP + H+ in the cytosol. Deoxyguanosine kinase (EC 2.7.1.113, 2.7.1.145, 2.7.1.74), encoded by k141_324_161 or k141_65_38. Rhea 19201, 19202; KEGG R01967; MetaNetX MNXR97323.
- ATP + GTP + 6 H+ -> AMP + PppGpp in the cytosol. GDPDPKE, encoded by k141_324_195.
- H2O + PppGpp -> GTP + 7 H+ + Diphosphate in the cytosol. PPGPPDPE, encoded by k141_324_195.
- DADP + H+ + Phosphoenolpyruvate -> DATP + Pyruvate in the cytosol. DATP:pyruvate O2-phosphotransferase Purine metabolism EC:2.7.1.40, encoded by k141_65_57. Rhea 30727, 30728; KEGG R01138; MetaNetX MNXR97145.